D-Glutamine and D-glutamate metabolism in Streptococcus thermophilus (strain ND03)
Subsystem of Path2Models BMID000000142282, a genome-scale metabolic model of Streptococcus thermophilus (strain ND03). It holds 6 reactions and 5 genes.
The model assigns no subsystems; reactions are grouped by the KEGG pathway of their KEGG reaction, so a group may be only a fragment of its pathway. Arrows are two-way because the pipeline did not curate directions.

- H(+) + ADP + phosphate + UDP-N-acetylmuramoyl-L-alanyl-D-glutamate(4-) <=> UDP-N-acetylmuramoyl-L-alaninate(3-) + ATP + D-glutamate in the intracellular. UDP-N-acetylmuramoyl-L-alanine:D-glutamate ligase(ADP-forming) (EC 6.3.2.9), encoded by STND_0720.
- L-glutamate <=> D-glutamate in the intracellular. glutamate racemase (EC 5.1.1.3), encoded by STND_0253.
- H(+) + UDP-N-acetylmuramoyl-L-alaninate(3-) + ADP + phosphate <=> ATP + L-alanine zwitterion + UDP-N-acetyl-alpha-D-muramate in the intracellular. UDP-N-acetylmuramate:L-alanine ligase (ADP-forming) (EC 6.3.2.8), encoded by STND_0237.
- H2O + L-glutamine zwitterion <=> NH4(+) + L-glutamate in the intracellular. L-Glutamine amidohydrolase (EC 1.4.1.13, 1.4.7.1, 3.5.1.2, 3.5.1.38, 4.3.3.6, 6.3.5.4, 6.3.5.5), encoded by STND_1712.
- H2O + NADP(+) + L-glutamate <=> H(+) + NH4(+) + 2-oxoglutarate + NADPH in the intracellular. L-Glutamate:NADP+ oxidoreductase (deaminating) (EC 1.4.1.13, 1.4.1.2, 1.4.1.3, 1.4.1.4), encoded by STND_0425.
- H2O + NAD(+) + L-glutamate <=> H(+) + NADH(2-) + NH4(+) + 2-oxoglutarate in the intracellular. L-glutamate:NAD+ oxidoreductase (deaminating) (EC 1.4.1.2, 1.4.1.3, 1.4.1.4), encoded by STND_0425.

Genes: STND_0425, STND_0237, STND_0720, STND_0253, STND_1712